Path2Models BMID000000140428: Stilbenoid, diarylheptanoid and gingerol biosynthesis
Organism: Brucella melitensis biotype 1 (strain 16M / ATCC 23456 / NCTC 10094)
1 reaction and 1 gene.
The model assigns no subsystems; reactions are grouped by the KEGG pathway of their KEGG reaction, so a group may be only a fragment of its pathway. Arrows are two-way because the pipeline did not curate directions.

1. R04257, EC 1.14.-.-
   piceatannol ⇌ trans-resveratrol  (intracellular)
   Genes: BME_RS14490 [BMEII0879]